Butanoate metabolism in Lacticaseibacillus casei DSM 20011 = JCM 1134 = ATCC 393
Subsystem of 219334.4 (emmamglass/ProbioticsAndWomensHealth), a genome-scale metabolic model of Lacticaseibacillus casei DSM 20011 = JCM 1134 = ATCC 393. It holds 5 reactions and 4 genes.
The model file names no subsystems; reactions are grouped by the subsystem or pathway that their identifiers have in BiGG, VMH, KEGG or MetaCyc, so a group may be only a fragment of its pathway.
Identifiers like wei:EQG49_00870 are KEGG genes, often of other species, which seem to stand in for this genome's matching genes.

- NADH + Butanal + H+ <=> n-Butanol + NAD in the cytosol. rxn02527 (EC 1.1.1.-), encoded by wei:EQG49_00870.
- NADPH + H+ + Butanal <=> NADP + n-Butanol in the cytosol. ENZRXN-201-RXN (EC 1.1.1.-), encoded by wei:EQG49_00870.
- (2S)-2-hydroxy-2-methyl-3-oxobutanoate + H+ => (-)-acetoin + CO2 in the cytosol. (S)-2-Hydroxy-2-Methyl-3-Oxobutanoate Carboxy-Lyase (EC 4.1.1.5), encoded by lrl:LC705_01883.
- NAD + CoA + Butanal <=> NADH + H+ + Butyryl-CoA in the cytosol. butanal dehydrogenase (EC 1.2.1.10, 1.2.1.57, 1.2.1.87), encoded by lrl:LC705_00751.
- Butyryl-CoA + Phosphate <=> Butanoylphosphate + CoA in the cytosol. Butanoyl-Coa:Phosphate Butanoyltransferase (EC 2.3.1.19), encoded by cni:Calni_0776.